Organism: Homo sapiens

Pathways:
Cardiolipin Biosynthesis CL(i-13:0/a-21:0/a-17:0/a-21:0) (SMP56292); Cardiolipin Biosynthesis CL(i-13:0/a-21:0/a-17:0/a-25:0) (SMP56293); Cardiolipin Biosynthesis CL(i-13:0/a-21:0/a-17:0/i-12:0) (SMP56294); Cardiolipin Biosynthesis CL(i-13:0/a-21:0/a-17:0/i-13:0) (SMP56295); Cardiolipin Biosynthesis CL(i-13:0/a-21:0/a-17:0/i-14:0) (SMP56296); Cardiolipin Biosynthesis CL(i-13:0/a-21:0/a-17:0/i-15:0) (SMP56297); Cardiolipin Biosynthesis CL(i-13:0/a-21:0/a-17:0/i-16:0) (SMP56298); Cardiolipin Biosynthesis CL(i-13:0/a-21:0/a-17:0/i-17:0) (SMP56299); Cardiolipin Biosynthesis CL(i-13:0/a-21:0/a-17:0/i-18:0) (SMP56300); Cardiolipin Biosynthesis CL(i-13:0/a-21:0/a-17:0/i-19:0) (SMP56301); Cardiolipin Biosynthesis CL(i-13:0/a-21:0/a-17:0/i-20:0) (SMP56302); Cardiolipin Biosynthesis CL(i-13:0/a-21:0/a-17:0/i-21:0) (SMP56303); Cardiolipin Biosynthesis CL(i-13:0/a-21:0/a-17:0/i-22:0) (SMP56304); Cardiolipin Biosynthesis CL(i-13:0/a-21:0/a-17:0/i-24:0) (SMP56305); Cardiolipin Biosynthesis CL(i-13:0/a-21:0/a-21:0/18:2(9Z,11Z)) (SMP56306); Cardiolipin Biosynthesis CL(i-13:0/a-21:0/a-21:0/a-13:0) (SMP56307); Cardiolipin Biosynthesis CL(i-13:0/a-21:0/a-21:0/a-15:0) (SMP56308); Cardiolipin Biosynthesis CL(i-13:0/a-21:0/a-21:0/a-17:0) (SMP56309); Cardiolipin Biosynthesis CL(i-13:0/a-21:0/a-21:0/a-21:0) (SMP56310); Cardiolipin Biosynthesis CL(i-13:0/a-21:0/a-21:0/a-25:0) (SMP56311); Cardiolipin Biosynthesis CL(i-13:0/a-21:0/a-21:0/i-12:0) (SMP56312); Cardiolipin Biosynthesis CL(i-13:0/a-21:0/a-21:0/i-13:0) (SMP56313); Cardiolipin Biosynthesis CL(i-13:0/a-21:0/a-21:0/i-14:0) (SMP56314); Cardiolipin Biosynthesis CL(i-13:0/a-21:0/a-21:0/i-15:0) (SMP56315); Cardiolipin Biosynthesis CL(i-13:0/a-21:0/a-21:0/i-16:0) (SMP56316); Cardiolipin Biosynthesis CL(i-13:0/a-21:0/a-21:0/i-17:0) (SMP56317); Cardiolipin Biosynthesis CL(i-13:0/a-21:0/a-21:0/i-18:0) (SMP56318); Cardiolipin Biosynthesis CL(i-13:0/a-21:0/a-21:0/i-19:0) (SMP56319); Cardiolipin Biosynthesis CL(i-13:0/a-21:0/a-21:0/i-20:0) (SMP56320); Cardiolipin Biosynthesis CL(i-13:0/a-21:0/a-21:0/i-21:0) (SMP56321); Cardiolipin Biosynthesis CL(i-13:0/a-21:0/a-21:0/i-22:0) (SMP56322); Cardiolipin Biosynthesis CL(i-13:0/a-21:0/a-21:0/i-24:0) (SMP56323); Cardiolipin Biosynthesis CL(i-13:0/a-21:0/a-25:0/18:2(9Z,11Z)) (SMP56324); Cardiolipin Biosynthesis CL(i-13:0/a-21:0/a-25:0/a-13:0) (SMP56325); Cardiolipin Biosynthesis CL(i-13:0/a-21:0/a-25:0/a-15:0) (SMP56326); Cardiolipin Biosynthesis CL(i-13:0/a-21:0/a-25:0/a-17:0) (SMP56327); Cardiolipin Biosynthesis CL(i-13:0/a-21:0/a-25:0/a-21:0) (SMP56328); Cardiolipin Biosynthesis CL(i-13:0/a-21:0/a-25:0/a-25:0) (SMP56329); Cardiolipin Biosynthesis CL(i-13:0/a-21:0/a-25:0/i-12:0) (SMP56330); Cardiolipin Biosynthesis CL(i-13:0/a-21:0/a-25:0/i-13:0) (SMP56331); Cardiolipin Biosynthesis CL(i-13:0/a-21:0/a-25:0/i-14:0) (SMP56332); Cardiolipin Biosynthesis CL(i-13:0/a-21:0/a-25:0/i-15:0) (SMP56333); Cardiolipin Biosynthesis CL(i-13:0/a-21:0/a-25:0/i-16:0) (SMP56334); Cardiolipin Biosynthesis CL(i-13:0/a-21:0/a-25:0/i-17:0) (SMP56335); Cardiolipin Biosynthesis CL(i-13:0/a-21:0/a-25:0/i-18:0) (SMP56336); Cardiolipin Biosynthesis CL(i-13:0/a-21:0/a-25:0/i-19:0) (SMP56337); Cardiolipin Biosynthesis CL(i-13:0/a-21:0/a-25:0/i-20:0) (SMP56338); Cardiolipin Biosynthesis CL(i-13:0/a-21:0/a-25:0/i-21:0) (SMP56339); Cardiolipin Biosynthesis CL(i-13:0/a-21:0/a-25:0/i-22:0) (SMP56340); Cardiolipin Biosynthesis CL(i-13:0/a-21:0/a-25:0/i-24:0) (SMP56341); Cardiolipin Biosynthesis CL(i-13:0/a-21:0/i-12:0/18:2(9Z,11Z)) (SMP56342); Cardiolipin Biosynthesis CL(i-13:0/a-21:0/i-12:0/a-13:0) (SMP56343); Cardiolipin Biosynthesis CL(i-13:0/a-21:0/i-12:0/a-15:0) (SMP56344); Cardiolipin Biosynthesis CL(i-13:0/a-21:0/i-12:0/a-17:0) (SMP56345); Cardiolipin Biosynthesis CL(i-13:0/a-21:0/i-12:0/a-21:0) (SMP56346); Cardiolipin Biosynthesis CL(i-13:0/a-21:0/i-12:0/a-25:0) (SMP56347); Cardiolipin Biosynthesis CL(i-13:0/a-21:0/i-12:0/i-12:0) (SMP56348); Cardiolipin Biosynthesis CL(i-13:0/a-21:0/i-12:0/i-13:0) (SMP56349); Cardiolipin Biosynthesis CL(i-13:0/a-21:0/i-12:0/i-14:0) (SMP56350); Cardiolipin Biosynthesis CL(i-13:0/a-21:0/i-12:0/i-15:0) (SMP56351); Cardiolipin Biosynthesis CL(i-13:0/a-21:0/i-12:0/i-16:0) (SMP56352); Cardiolipin Biosynthesis CL(i-13:0/a-21:0/i-12:0/i-17:0) (SMP56353); Cardiolipin Biosynthesis CL(i-13:0/a-21:0/i-12:0/i-18:0) (SMP56354); Cardiolipin Biosynthesis CL(i-13:0/a-21:0/i-12:0/i-19:0) (SMP56355); Cardiolipin Biosynthesis CL(i-13:0/a-21:0/i-12:0/i-20:0) (SMP56356); Cardiolipin Biosynthesis CL(i-13:0/a-21:0/i-12:0/i-21:0) (SMP56357); Cardiolipin Biosynthesis CL(i-13:0/a-21:0/i-12:0/i-22:0) (SMP56358); Cardiolipin Biosynthesis CL(i-13:0/a-21:0/i-12:0/i-24:0) (SMP56359); Cardiolipin Biosynthesis CL(i-13:0/a-21:0/i-13:0/18:2(9Z,11Z)) (SMP56360); Cardiolipin Biosynthesis CL(i-13:0/a-21:0/i-13:0/a-13:0) (SMP56361); Cardiolipin Biosynthesis CL(i-13:0/a-21:0/i-13:0/a-15:0) (SMP56362); Cardiolipin Biosynthesis CL(i-13:0/a-21:0/i-13:0/a-17:0) (SMP56363); Cardiolipin Biosynthesis CL(i-13:0/a-21:0/i-13:0/a-21:0) (SMP56364); Cardiolipin Biosynthesis CL(i-13:0/a-21:0/i-13:0/a-25:0) (SMP56365); Cardiolipin Biosynthesis CL(i-13:0/a-21:0/i-13:0/i-12:0) (SMP56366); Cardiolipin Biosynthesis CL(i-13:0/a-21:0/i-13:0/i-13:0) (SMP56367); Cardiolipin Biosynthesis CL(i-13:0/a-21:0/i-13:0/i-14:0) (SMP56368); Cardiolipin Biosynthesis CL(i-13:0/a-21:0/i-13:0/i-15:0) (SMP56369); Cardiolipin Biosynthesis CL(i-13:0/a-21:0/i-13:0/i-16:0) (SMP56370); Cardiolipin Biosynthesis CL(i-13:0/a-21:0/i-13:0/i-17:0) (SMP56371); Cardiolipin Biosynthesis CL(i-13:0/a-21:0/i-13:0/i-18:0) (SMP56372); Cardiolipin Biosynthesis CL(i-13:0/a-21:0/i-13:0/i-19:0) (SMP56373); Cardiolipin Biosynthesis CL(i-13:0/a-21:0/i-13:0/i-20:0) (SMP56374); Cardiolipin Biosynthesis CL(i-13:0/a-21:0/i-13:0/i-21:0) (SMP56375); Cardiolipin Biosynthesis CL(i-13:0/a-21:0/i-13:0/i-22:0) (SMP56376); Cardiolipin Biosynthesis CL(i-13:0/a-21:0/i-13:0/i-24:0) (SMP56377); Cardiolipin Biosynthesis CL(i-13:0/a-21:0/i-14:0/18:2(9Z,11Z)) (SMP56378); Cardiolipin Biosynthesis CL(i-13:0/a-21:0/i-14:0/a-13:0) (SMP56379); Cardiolipin Biosynthesis CL(i-13:0/a-21:0/i-14:0/a-15:0) (SMP56380); Cardiolipin Biosynthesis CL(i-13:0/a-21:0/i-14:0/a-17:0) (SMP56381); Cardiolipin Biosynthesis CL(i-13:0/a-21:0/i-14:0/a-21:0) (SMP56382); Cardiolipin Biosynthesis CL(i-13:0/a-21:0/i-14:0/a-25:0) (SMP56383); Cardiolipin Biosynthesis CL(i-13:0/a-21:0/i-14:0/i-12:0) (SMP56384); Cardiolipin Biosynthesis CL(i-13:0/a-21:0/i-14:0/i-13:0) (SMP56385); Cardiolipin Biosynthesis CL(i-13:0/a-21:0/i-14:0/i-14:0) (SMP56386); Cardiolipin Biosynthesis CL(i-13:0/a-21:0/i-14:0/i-15:0) (SMP56387); Cardiolipin Biosynthesis CL(i-13:0/a-21:0/i-14:0/i-16:0) (SMP56388); Cardiolipin Biosynthesis CL(i-13:0/a-21:0/i-14:0/i-17:0) (SMP56389); Cardiolipin Biosynthesis CL(i-13:0/a-21:0/i-14:0/i-18:0) (SMP56390); Cardiolipin Biosynthesis CL(i-13:0/a-21:0/i-14:0/i-19:0) (SMP56391); Cardiolipin Biosynthesis CL(i-13:0/a-21:0/i-14:0/i-20:0) (SMP56392); Cardiolipin Biosynthesis CL(i-13:0/a-21:0/i-14:0/i-21:0) (SMP56393); Cardiolipin Biosynthesis CL(i-13:0/a-21:0/i-14:0/i-22:0) (SMP56394); Cardiolipin Biosynthesis CL(i-13:0/a-21:0/i-14:0/i-24:0) (SMP56395); Cardiolipin Biosynthesis CL(i-13:0/a-21:0/i-15:0/18:2(9Z,11Z)) (SMP56396); Cardiolipin Biosynthesis CL(i-13:0/a-21:0/i-15:0/a-13:0) (SMP56397); Cardiolipin Biosynthesis CL(i-13:0/a-21:0/i-15:0/a-15:0) (SMP56398); Cardiolipin Biosynthesis CL(i-13:0/a-21:0/i-15:0/a-17:0) (SMP56399); Cardiolipin Biosynthesis CL(i-13:0/a-21:0/i-15:0/a-21:0) (SMP56400); Cardiolipin Biosynthesis CL(i-13:0/a-21:0/i-15:0/a-25:0) (SMP56401); Cardiolipin Biosynthesis CL(i-13:0/a-21:0/i-15:0/i-12:0) (SMP56402); Cardiolipin Biosynthesis CL(i-13:0/a-21:0/i-15:0/i-13:0) (SMP56403); Cardiolipin Biosynthesis CL(i-13:0/a-21:0/i-15:0/i-14:0) (SMP56404); Cardiolipin Biosynthesis CL(i-13:0/a-21:0/i-15:0/i-15:0) (SMP56405); Cardiolipin Biosynthesis CL(i-13:0/a-21:0/i-15:0/i-16:0) (SMP56406); Cardiolipin Biosynthesis CL(i-13:0/a-21:0/i-15:0/i-17:0) (SMP56407); Cardiolipin Biosynthesis CL(i-13:0/a-21:0/i-15:0/i-18:0) (SMP56408); Cardiolipin Biosynthesis CL(i-13:0/a-21:0/i-15:0/i-19:0) (SMP56409); Cardiolipin Biosynthesis CL(i-13:0/a-21:0/i-15:0/i-20:0) (SMP56410); Cardiolipin Biosynthesis CL(i-13:0/a-21:0/i-15:0/i-21:0) (SMP56411); Cardiolipin Biosynthesis CL(i-13:0/a-21:0/i-15:0/i-22:0) (SMP56412); Cardiolipin Biosynthesis CL(i-13:0/a-21:0/i-15:0/i-24:0) (SMP56413); Cardiolipin Biosynthesis CL(i-13:0/a-21:0/i-16:0/18:2(9Z,11Z)) (SMP56414); Cardiolipin Biosynthesis CL(i-13:0/a-21:0/i-16:0/a-13:0) (SMP56415); Cardiolipin Biosynthesis CL(i-13:0/a-21:0/i-16:0/a-15:0) (SMP56416); Cardiolipin Biosynthesis CL(i-13:0/a-21:0/i-16:0/a-17:0) (SMP56417); Cardiolipin Biosynthesis CL(i-13:0/a-21:0/i-16:0/a-21:0) (SMP56418); Cardiolipin Biosynthesis CL(i-13:0/a-21:0/i-16:0/a-25:0) (SMP56419); Cardiolipin Biosynthesis CL(i-13:0/a-21:0/i-16:0/i-12:0) (SMP56420); Cardiolipin Biosynthesis CL(i-13:0/a-21:0/i-16:0/i-13:0) (SMP56421); Cardiolipin Biosynthesis CL(i-13:0/a-21:0/i-16:0/i-14:0) (SMP56422); Cardiolipin Biosynthesis CL(i-13:0/a-21:0/i-16:0/i-15:0) (SMP56423); Cardiolipin Biosynthesis CL(i-13:0/a-21:0/i-16:0/i-16:0) (SMP56424); Cardiolipin Biosynthesis CL(i-13:0/a-21:0/i-16:0/i-17:0) (SMP56425); Cardiolipin Biosynthesis CL(i-13:0/a-21:0/i-16:0/i-18:0) (SMP56426); Cardiolipin Biosynthesis CL(i-13:0/a-21:0/i-16:0/i-19:0) (SMP56427); Cardiolipin Biosynthesis CL(i-13:0/a-21:0/i-16:0/i-20:0) (SMP56428); Cardiolipin Biosynthesis CL(i-13:0/a-21:0/i-16:0/i-21:0) (SMP56429); Cardiolipin Biosynthesis CL(i-13:0/a-21:0/i-16:0/i-22:0) (SMP56430); Cardiolipin Biosynthesis CL(i-13:0/a-21:0/i-16:0/i-24:0) (SMP56431); Cardiolipin Biosynthesis CL(i-13:0/a-21:0/i-17:0/18:2(9Z,11Z)) (SMP56432); Cardiolipin Biosynthesis CL(i-13:0/a-21:0/i-17:0/a-13:0) (SMP56433); Cardiolipin Biosynthesis CL(i-13:0/a-21:0/i-17:0/a-15:0) (SMP56434); Cardiolipin Biosynthesis CL(i-13:0/a-21:0/i-17:0/a-17:0) (SMP56435); Cardiolipin Biosynthesis CL(i-13:0/a-21:0/i-17:0/a-21:0) (SMP56436); Cardiolipin Biosynthesis CL(i-13:0/a-21:0/i-17:0/a-25:0) (SMP56437); Cardiolipin Biosynthesis CL(i-13:0/a-21:0/i-17:0/i-12:0) (SMP56438); Cardiolipin Biosynthesis CL(i-13:0/a-21:0/i-17:0/i-13:0) (SMP56439); Cardiolipin Biosynthesis CL(i-13:0/a-21:0/i-17:0/i-14:0) (SMP56440); Cardiolipin Biosynthesis CL(i-13:0/a-21:0/i-17:0/i-15:0) (SMP56441); Cardiolipin Biosynthesis CL(i-13:0/a-21:0/i-17:0/i-16:0) (SMP56442); Cardiolipin Biosynthesis CL(i-13:0/a-21:0/i-17:0/i-17:0) (SMP56443); Cardiolipin Biosynthesis CL(i-13:0/a-21:0/i-17:0/i-18:0) (SMP56444); Cardiolipin Biosynthesis CL(i-13:0/a-21:0/i-17:0/i-19:0) (SMP56445); Cardiolipin Biosynthesis CL(i-13:0/a-21:0/i-17:0/i-20:0) (SMP56446); Cardiolipin Biosynthesis CL(i-13:0/a-21:0/i-17:0/i-21:0) (SMP56447); Cardiolipin Biosynthesis CL(i-13:0/a-21:0/i-17:0/i-22:0) (SMP56448); Cardiolipin Biosynthesis CL(i-13:0/a-21:0/i-17:0/i-24:0) (SMP56449); Cardiolipin Biosynthesis CL(i-13:0/a-21:0/i-18:0/18:2(9Z,11Z)) (SMP56450); Cardiolipin Biosynthesis CL(i-13:0/a-21:0/i-18:0/a-13:0) (SMP56451); Cardiolipin Biosynthesis CL(i-13:0/a-21:0/i-18:0/a-15:0) (SMP56452); Cardiolipin Biosynthesis CL(i-13:0/a-21:0/i-18:0/a-17:0) (SMP56453); Cardiolipin Biosynthesis CL(i-13:0/a-21:0/i-18:0/a-21:0) (SMP56454); Cardiolipin Biosynthesis CL(i-13:0/a-21:0/i-18:0/a-25:0) (SMP56455); Cardiolipin Biosynthesis CL(i-13:0/a-21:0/i-18:0/i-12:0) (SMP56456); Cardiolipin Biosynthesis CL(i-13:0/a-21:0/i-18:0/i-13:0) (SMP56457); Cardiolipin Biosynthesis CL(i-13:0/a-21:0/i-18:0/i-14:0) (SMP56458); Cardiolipin Biosynthesis CL(i-13:0/a-21:0/i-18:0/i-15:0) (SMP56459); Cardiolipin Biosynthesis CL(i-13:0/a-21:0/i-18:0/i-16:0) (SMP56460); Cardiolipin Biosynthesis CL(i-13:0/a-21:0/i-18:0/i-17:0) (SMP56461); Cardiolipin Biosynthesis CL(i-13:0/a-21:0/i-18:0/i-18:0) (SMP56462); Cardiolipin Biosynthesis CL(i-13:0/a-21:0/i-18:0/i-19:0) (SMP56463); Cardiolipin Biosynthesis CL(i-13:0/a-21:0/i-18:0/i-20:0) (SMP56464); Cardiolipin Biosynthesis CL(i-13:0/a-21:0/i-18:0/i-21:0) (SMP56465); Cardiolipin Biosynthesis CL(i-13:0/a-21:0/i-18:0/i-22:0) (SMP56466); Cardiolipin Biosynthesis CL(i-13:0/a-21:0/i-18:0/i-24:0) (SMP56467); Cardiolipin Biosynthesis CL(i-13:0/a-21:0/i-19:0/18:2(9Z,11Z)) (SMP56468); Cardiolipin Biosynthesis CL(i-13:0/a-21:0/i-19:0/a-13:0) (SMP56469); Cardiolipin Biosynthesis CL(i-13:0/a-21:0/i-19:0/a-15:0) (SMP56470); Cardiolipin Biosynthesis CL(i-13:0/a-21:0/i-19:0/a-17:0) (SMP56471); Cardiolipin Biosynthesis CL(i-13:0/a-21:0/i-19:0/a-21:0) (SMP56472); Cardiolipin Biosynthesis CL(i-13:0/a-21:0/i-19:0/a-25:0) (SMP56473); Cardiolipin Biosynthesis CL(i-13:0/a-21:0/i-19:0/i-12:0) (SMP56474); Cardiolipin Biosynthesis CL(i-13:0/a-21:0/i-19:0/i-13:0) (SMP56475); Cardiolipin Biosynthesis CL(i-13:0/a-21:0/i-19:0/i-14:0) (SMP56476); Cardiolipin Biosynthesis CL(i-13:0/a-21:0/i-19:0/i-15:0) (SMP56477); Cardiolipin Biosynthesis CL(i-13:0/a-21:0/i-19:0/i-16:0) (SMP56478); Cardiolipin Biosynthesis CL(i-13:0/a-21:0/i-19:0/i-17:0) (SMP56479); Cardiolipin Biosynthesis CL(i-13:0/a-21:0/i-19:0/i-18:0) (SMP56480); Cardiolipin Biosynthesis CL(i-13:0/a-21:0/i-19:0/i-19:0) (SMP56481); Cardiolipin Biosynthesis CL(i-13:0/a-21:0/i-19:0/i-20:0) (SMP56482); Cardiolipin Biosynthesis CL(i-13:0/a-21:0/i-19:0/i-21:0) (SMP56483); Cardiolipin Biosynthesis CL(i-13:0/a-21:0/i-19:0/i-22:0) (SMP56484); Cardiolipin Biosynthesis CL(i-13:0/a-21:0/i-19:0/i-24:0) (SMP56485); Cardiolipin Biosynthesis CL(i-13:0/a-21:0/i-20:0/18:2(9Z,11Z)) (SMP56486); Cardiolipin Biosynthesis CL(i-13:0/a-21:0/i-20:0/a-13:0) (SMP56487); Cardiolipin Biosynthesis CL(i-13:0/a-21:0/i-20:0/a-15:0) (SMP56488); Cardiolipin Biosynthesis CL(i-13:0/a-21:0/i-20:0/a-17:0) (SMP56489); Cardiolipin Biosynthesis CL(i-13:0/a-21:0/i-20:0/a-21:0) (SMP56490); Cardiolipin Biosynthesis CL(i-13:0/a-21:0/i-20:0/a-25:0) (SMP56491); Cardiolipin Biosynthesis CL(i-13:0/a-21:0/i-20:0/i-12:0) (SMP56492); Cardiolipin Biosynthesis CL(i-13:0/a-21:0/i-20:0/i-13:0) (SMP56493); Cardiolipin Biosynthesis CL(i-13:0/a-21:0/i-20:0/i-14:0) (SMP56494); Cardiolipin Biosynthesis CL(i-13:0/a-21:0/i-20:0/i-15:0) (SMP56495); Cardiolipin Biosynthesis CL(i-13:0/a-21:0/i-20:0/i-16:0) (SMP56496); Cardiolipin Biosynthesis CL(i-13:0/a-21:0/i-20:0/i-17:0) (SMP56497); Cardiolipin Biosynthesis CL(i-13:0/a-21:0/i-20:0/i-18:0) (SMP56498); Cardiolipin Biosynthesis CL(i-13:0/a-21:0/i-20:0/i-19:0) (SMP56499); Cardiolipin Biosynthesis CL(i-13:0/a-21:0/i-20:0/i-20:0) (SMP56500); Cardiolipin Biosynthesis CL(i-13:0/a-21:0/i-20:0/i-21:0) (SMP56501); Cardiolipin Biosynthesis CL(i-13:0/a-21:0/i-20:0/i-22:0) (SMP56502); Cardiolipin Biosynthesis CL(i-13:0/a-21:0/i-20:0/i-24:0) (SMP56503); Cardiolipin Biosynthesis CL(i-13:0/a-21:0/i-21:0/18:2(9Z,11Z)) (SMP56504); Cardiolipin Biosynthesis CL(i-13:0/a-21:0/i-21:0/a-13:0) (SMP56505); Cardiolipin Biosynthesis CL(i-13:0/a-21:0/i-21:0/a-15:0) (SMP56506); Cardiolipin Biosynthesis CL(i-13:0/a-21:0/i-21:0/a-17:0) (SMP56507); Cardiolipin Biosynthesis CL(i-13:0/a-21:0/i-21:0/a-21:0) (SMP56508); Cardiolipin Biosynthesis CL(i-13:0/a-21:0/i-21:0/a-25:0) (SMP56509); Cardiolipin Biosynthesis CL(i-13:0/a-21:0/i-21:0/i-12:0) (SMP56510); Cardiolipin Biosynthesis CL(i-13:0/a-21:0/i-21:0/i-13:0) (SMP56511); Cardiolipin Biosynthesis CL(i-13:0/a-21:0/i-21:0/i-14:0) (SMP56512); Cardiolipin Biosynthesis CL(i-13:0/a-21:0/i-21:0/i-15:0) (SMP56513); Cardiolipin Biosynthesis CL(i-13:0/a-21:0/i-21:0/i-16:0) (SMP56514); Cardiolipin Biosynthesis CL(i-13:0/a-21:0/i-21:0/i-17:0) (SMP56515); Cardiolipin Biosynthesis CL(i-13:0/a-21:0/i-21:0/i-18:0) (SMP56516); Cardiolipin Biosynthesis CL(i-13:0/a-21:0/i-21:0/i-19:0) (SMP56517); Cardiolipin Biosynthesis CL(i-13:0/a-21:0/i-21:0/i-20:0) (SMP56518); Cardiolipin Biosynthesis CL(i-13:0/a-21:0/i-21:0/i-21:0) (SMP56520); Cardiolipin Biosynthesis CL(i-13:0/a-21:0/i-21:0/i-22:0) (SMP56521); Cardiolipin Biosynthesis CL(i-13:0/a-21:0/i-21:0/i-24:0) (SMP56523); Cardiolipin Biosynthesis CL(i-13:0/a-21:0/i-22:0/18:2(9Z,11Z)) (SMP56524); Cardiolipin Biosynthesis CL(i-13:0/a-21:0/i-22:0/a-13:0) (SMP56525); Cardiolipin Biosynthesis CL(i-13:0/a-21:0/i-22:0/a-15:0) (SMP56526); Cardiolipin Biosynthesis CL(i-13:0/a-21:0/i-22:0/a-17:0) (SMP56527); Cardiolipin Biosynthesis CL(i-13:0/a-21:0/i-22:0/a-21:0) (SMP56528); Cardiolipin Biosynthesis CL(i-13:0/a-21:0/i-22:0/a-25:0) (SMP56529); Cardiolipin Biosynthesis CL(i-13:0/a-21:0/i-22:0/i-12:0) (SMP56530); Cardiolipin Biosynthesis CL(i-13:0/a-21:0/i-22:0/i-13:0) (SMP56531); Cardiolipin Biosynthesis CL(i-13:0/a-21:0/i-22:0/i-14:0) (SMP56532); Cardiolipin Biosynthesis CL(i-13:0/a-21:0/i-22:0/i-15:0) (SMP56533); Cardiolipin Biosynthesis CL(i-13:0/a-21:0/i-22:0/i-16:0) (SMP56534); Cardiolipin Biosynthesis CL(i-13:0/a-21:0/i-22:0/i-17:0) (SMP56535); Cardiolipin Biosynthesis CL(i-13:0/a-21:0/i-22:0/i-18:0) (SMP56536); Cardiolipin Biosynthesis CL(i-13:0/a-21:0/i-22:0/i-19:0) (SMP56537); Cardiolipin Biosynthesis CL(i-13:0/a-21:0/i-22:0/i-20:0) (SMP56538); Cardiolipin Biosynthesis CL(i-13:0/a-21:0/i-22:0/i-21:0) (SMP56539); Cardiolipin Biosynthesis CL(i-13:0/a-21:0/i-22:0/i-22:0) (SMP56540); Cardiolipin Biosynthesis CL(i-13:0/a-21:0/i-22:0/i-24:0) (SMP56541); Cardiolipin Biosynthesis CL(i-13:0/a-21:0/i-24:0/18:2(9Z,11Z)) (SMP56542); Cardiolipin Biosynthesis CL(i-13:0/a-21:0/i-24:0/a-13:0) (SMP56543); Cardiolipin Biosynthesis CL(i-13:0/a-21:0/i-24:0/a-15:0) (SMP56544); Cardiolipin Biosynthesis CL(i-13:0/a-21:0/i-24:0/a-17:0) (SMP56545); Cardiolipin Biosynthesis CL(i-13:0/a-21:0/i-24:0/a-21:0) (SMP56546); Cardiolipin Biosynthesis CL(i-13:0/a-21:0/i-24:0/a-25:0) (SMP56547); Cardiolipin Biosynthesis CL(i-13:0/a-21:0/i-24:0/i-12:0) (SMP56548); Cardiolipin Biosynthesis CL(i-13:0/a-21:0/i-24:0/i-13:0) (SMP56549); Cardiolipin Biosynthesis CL(i-13:0/a-21:0/i-24:0/i-14:0) (SMP56550); Cardiolipin Biosynthesis CL(i-13:0/a-21:0/i-24:0/i-15:0) (SMP56551); Cardiolipin Biosynthesis CL(i-13:0/a-21:0/i-24:0/i-16:0) (SMP56552); Cardiolipin Biosynthesis CL(i-13:0/a-21:0/i-24:0/i-17:0) (SMP56553); Cardiolipin Biosynthesis CL(i-13:0/a-21:0/i-24:0/i-18:0) (SMP56554); Cardiolipin Biosynthesis CL(i-13:0/a-21:0/i-24:0/i-19:0) (SMP56555); Cardiolipin Biosynthesis CL(i-13:0/a-21:0/i-24:0/i-20:0) (SMP56556); Cardiolipin Biosynthesis CL(i-13:0/a-21:0/i-24:0/i-21:0) (SMP56557); Cardiolipin Biosynthesis CL(i-13:0/a-21:0/i-24:0/i-22:0) (SMP56558); Cardiolipin Biosynthesis CL(i-13:0/a-21:0/i-24:0/i-24:0) (SMP56559); Cardiolipin Biosynthesis CL(i-13:0/a-25:0/18:2(9Z,11Z)/18:2(9Z,11Z)) (SMP56560); Cardiolipin Biosynthesis CL(i-13:0/a-25:0/18:2(9Z,11Z)/a-13:0) (SMP56561); Cardiolipin Biosynthesis CL(i-13:0/a-25:0/18:2(9Z,11Z)/a-15:0) (SMP56562); Cardiolipin Biosynthesis CL(i-13:0/a-25:0/18:2(9Z,11Z)/a-17:0) (SMP56563); Cardiolipin Biosynthesis CL(i-13:0/a-25:0/18:2(9Z,11Z)/a-21:0) (SMP56564); Cardiolipin Biosynthesis CL(i-13:0/a-25:0/18:2(9Z,11Z)/a-25:0) (SMP56565); Cardiolipin Biosynthesis CL(i-13:0/a-25:0/18:2(9Z,11Z)/i-12:0) (SMP56566); Cardiolipin Biosynthesis CL(i-13:0/a-25:0/18:2(9Z,11Z)/i-13:0) (SMP56567); Cardiolipin Biosynthesis CL(i-13:0/a-25:0/18:2(9Z,11Z)/i-14:0) (SMP56568); Cardiolipin Biosynthesis CL(i-13:0/a-25:0/18:2(9Z,11Z)/i-15:0) (SMP56569); Cardiolipin Biosynthesis CL(i-13:0/a-25:0/18:2(9Z,11Z)/i-16:0) (SMP56570); Cardiolipin Biosynthesis CL(i-13:0/a-25:0/18:2(9Z,11Z)/i-17:0) (SMP56571); Cardiolipin Biosynthesis CL(i-13:0/a-25:0/18:2(9Z,11Z)/i-18:0) (SMP56572); Cardiolipin Biosynthesis CL(i-13:0/a-25:0/18:2(9Z,11Z)/i-19:0) (SMP56573); Cardiolipin Biosynthesis CL(i-13:0/a-25:0/18:2(9Z,11Z)/i-20:0) (SMP56574); Cardiolipin Biosynthesis CL(i-13:0/a-25:0/18:2(9Z,11Z)/i-21:0) (SMP56575); Cardiolipin Biosynthesis CL(i-13:0/a-25:0/18:2(9Z,11Z)/i-22:0) (SMP56576); Cardiolipin Biosynthesis CL(i-13:0/a-25:0/18:2(9Z,11Z)/i-24:0) (SMP56577); Cardiolipin Biosynthesis CL(i-13:0/a-25:0/a-13:0/18:2(9Z,11Z)) (SMP56578); Cardiolipin Biosynthesis CL(i-13:0/a-25:0/a-13:0/a-13:0) (SMP56579); Cardiolipin Biosynthesis CL(i-13:0/a-25:0/a-13:0/a-15:0) (SMP56580); Cardiolipin Biosynthesis CL(i-13:0/a-25:0/a-13:0/a-17:0) (SMP56581); Cardiolipin Biosynthesis CL(i-13:0/a-25:0/a-13:0/a-21:0) (SMP56582); Cardiolipin Biosynthesis CL(i-13:0/a-25:0/a-13:0/a-25:0) (SMP56583); Cardiolipin Biosynthesis CL(i-13:0/a-25:0/a-13:0/i-12:0) (SMP56584); Cardiolipin Biosynthesis CL(i-13:0/a-25:0/a-13:0/i-13:0) (SMP56585); Cardiolipin Biosynthesis CL(i-13:0/a-25:0/a-13:0/i-14:0) (SMP56586); Cardiolipin Biosynthesis CL(i-13:0/a-25:0/a-13:0/i-15:0) (SMP56587); Cardiolipin Biosynthesis CL(i-13:0/a-25:0/a-13:0/i-16:0) (SMP56588); Cardiolipin Biosynthesis CL(i-13:0/a-25:0/a-13:0/i-17:0) (SMP56589); Cardiolipin Biosynthesis CL(i-13:0/a-25:0/a-13:0/i-18:0) (SMP56591); Cardiolipin Biosynthesis CL(i-13:0/a-25:0/a-13:0/i-19:0) (SMP56592); Cardiolipin Biosynthesis CL(i-13:0/a-25:0/a-13:0/i-21:0) (SMP56593); Cardiolipin Biosynthesis CL(i-13:0/a-25:0/a-13:0/i-22:0) (SMP56594); Cardiolipin Biosynthesis CL(i-13:0/a-25:0/a-13:0/i-24:0) (SMP56595); Cardiolipin Biosynthesis CL(i-13:0/a-25:0/a-15:0/18:2(9Z,11Z)) (SMP56596); Cardiolipin Biosynthesis CL(i-13:0/a-25:0/a-15:0/a-13:0) (SMP56597); Cardiolipin Biosynthesis CL(i-13:0/a-25:0/a-15:0/a-15:0) (SMP56598); Cardiolipin Biosynthesis CL(i-13:0/a-25:0/a-15:0/a-17:0) (SMP56599); Cardiolipin Biosynthesis CL(i-13:0/a-25:0/a-15:0/a-21:0) (SMP56600); Cardiolipin Biosynthesis CL(i-13:0/a-25:0/a-15:0/a-25:0) (SMP56601); Cardiolipin Biosynthesis CL(i-13:0/a-25:0/a-15:0/i-12:0) (SMP56602); Cardiolipin Biosynthesis CL(i-13:0/a-25:0/a-15:0/i-13:0) (SMP56603); Cardiolipin Biosynthesis CL(i-13:0/a-25:0/a-15:0/i-14:0) (SMP56604); Cardiolipin Biosynthesis CL(i-13:0/a-25:0/a-15:0/i-15:0) (SMP56605); Cardiolipin Biosynthesis CL(i-13:0/a-25:0/a-15:0/i-16:0) (SMP56606); Cardiolipin Biosynthesis CL(i-13:0/a-25:0/a-15:0/i-17:0) (SMP56607); Cardiolipin Biosynthesis CL(i-13:0/a-25:0/a-15:0/i-18:0) (SMP56608); Cardiolipin Biosynthesis CL(i-13:0/a-25:0/a-15:0/i-19:0) (SMP56609); Cardiolipin Biosynthesis CL(i-13:0/a-25:0/a-15:0/i-20:0) (SMP56610); Cardiolipin Biosynthesis CL(i-13:0/a-25:0/a-15:0/i-21:0) (SMP56611); Cardiolipin Biosynthesis CL(i-13:0/a-25:0/a-15:0/i-22:0) (SMP56612); Cardiolipin Biosynthesis CL(i-13:0/a-25:0/a-15:0/i-24:0) (SMP56613); Cardiolipin Biosynthesis CL(i-13:0/a-25:0/a-17:0/18:2(9Z,11Z)) (SMP56614)

Protein: Phosphatidate cytidylyltransferase 2 (gene CDS2, UniProt O95674, HMDBP00746, locus 20p13); also called CDP-DAG synthase 2, CDP-DG synthase 2, CDP-diacylglycerol synthase 2, CDP-diglyceride pyrophosphorylase 2, CDP-diglyceride synthase 2, CDS 2, CTP:phosphatidate cytidylyltransferase 2 (part 69 of 91)